Path2Models BMID000000142391: Arginine and proline metabolism
Organism: Carnobacterium maltaromaticum LMA28
29 reactions and 20 genes.
The model assigns no subsystems; reactions are grouped by the KEGG pathway of their KEGG reaction, so a group may be only a fragment of its pathway. Arrows are two-way because the pipeline did not curate directions.

reaction | equation | compartment | EC | gene rule | PMID
L-Glutamate:ammonia ligase (ADP-forming) | H(+) + L-glutamine zwitterion + ADP + phosphate <-> NH4(+) + ATP + L-glutamate | intracellular | 6.3.1.2 | BN424_2143 | -
L-Glutamate:NADP+ oxidoreductase (deaminating) | H2O + NADP(+) + L-glutamate <-> H(+) + NH4(+) + 2-oxoglutarate + NADPH | intracellular | 1.4.1.13, 1.4.1.2, 1.4.1.3, 1.4.1.4 | BN424_1431 | -
L-glutamate:NAD+ oxidoreductase (deaminating) | H2O + NAD(+) + L-glutamate <-> H(+) + NADH(2-) + NH4(+) + 2-oxoglutarate | intracellular | 1.4.1.2, 1.4.1.3, 1.4.1.4 | BN424_1431 | -
L-erythro-4-hydroxyglutamate:2-oxoglutarate aminotransferase | 2-oxoglutarate + 4-hydroxy-L-glutamate(1-) <-> L-glutamate + D-4-hydroxy-2-oxoglutarate | intracellular | 2.6.1.1, 2.6.1.23 | BN424_1166 | -
D-Aspartate:2-oxoglutarate aminotransferase | 4-hydroxy-L-glutamate(1-) + oxaloacetate <-> D-4-hydroxy-2-oxoglutarate + D-aspartate(1-) | intracellular | 2.6.1.21 | BN424_1166 | -
acetyl-CoA:L-glutamate N-acetyltransferase | H(+) + CoA + N-acetyl-L-glutamate(2-) <-> acetyl-CoA(4-) + L-glutamate | intracellular | 2.1.4.1, 2.3.1.1 | BN424_1632 | -
acetyl-CoA:putrescine N-acetyltransferase | H(+) + N-acetylputrescinium + CoA <-> putrescine + acetyl-CoA(4-) | intracellular | 2.3.1.57 | BN424_1627 or BN424_2036 | -
N-Acetylputrescine acetylhydrolase | putrescine + acetate <-> N-acetylputrescinium + H2O | intracellular | 3.5.1.62 | BN424_1627 or BN424_2036 | -
N2-Acetyl-L-ornithine:L-glutamate N-acetyltransferase | L-ornithinium(1+) + N-acetyl-L-glutamate(2-) <-> N(2)-acetyl-L-ornithine zwitterion + L-glutamate | intracellular | 2.3.1.35 | BN424_1632 | -
N2-Acetyl-L-ornithine amidohydrolase | H2O + N(2)-acetyl-L-ornithine zwitterion <-> L-ornithinium(1+) + acetate | intracellular | 3.5.1.14, 3.5.1.16 | BN424_1632 | -
Carbamoyl-phosphate:L-ornithine carbamoyltransferase | H(+) + L-citrulline zwitterion + phosphate <-> L-ornithinium(1+) + carbamoyl phosphate(2-) | intracellular | 2.1.3.3 | BN424_1635 or BN424_287 | -
ATP:carbamate phosphotransferase | 2 H(+) + carbamoyl phosphate(2-) + ADP <-> CO(2) + NH4(+) + ATP | intracellular | 2.7.2.2 | BN424_1809 or BN424_289 | -
Carbon-dioxide:ammonia ligase (ADP-forming,carbamate-phosphorylating) | 3 H(+) + carbamoyl phosphate(2-) + 2 ADP + phosphate <-> CO(2) + NH4(+) + H2O + 2 ATP | intracellular | 6.3.4.16 | BN424_1809 or BN424_289 | -
4-Guanidinobutanamide amidohydrolase | H2O + 4-guanidiniumylbutanamide(1+) <-> 4-guanidinobutanoic acid zwitterion + NH4(+) | intracellular | 3.5.1.4 | BN424_366 | -
L-Arginine iminohydrolase | H2O + L-argininium(1+) <-> NH4(+) + L-citrulline zwitterion | intracellular | 3.5.3.15, 3.5.3.6 | BN424_285 | -
L-Citrulline:L-aspartate ligase (AMP-forming) | H(+) + diphosphate(3-) + AMP + (N(omega)-L-arginino)succinate(1-) <-> L-citrulline zwitterion + ATP + L-aspartate(1-) | intracellular | 6.3.4.5 | BN424_2004 | -
L-Arginine,NADPH:oxygen oxidoreductase (nitric-oxide-forming) | 4 H2O + 2 L-citrulline zwitterion + 2 nitric oxide + 3 NADP(+) <-> H(+) + 4 dioxygen + 3 NADPH + 2 L-argininium(1+) | intracellular | 1.14.13.165, 1.14.13.39 | BN424_285 | -
2-(Nomega-L-arginino)succinate arginine-lyase (fumarate-forming) | L-argininium(1+) + fumarate(2-) <-> (N(omega)-L-arginino)succinate(1-) | intracellular | 4.3.2.1 | BN424_2003 | -
L-Glutamine amidohydrolase | H2O + L-glutamine zwitterion <-> NH4(+) + L-glutamate | intracellular | 1.4.1.13, 1.4.7.1, 3.5.1.2, 3.5.1.38, 4.3.3.6, 6.3.5.4, 6.3.5.5 | BN424_2143 | -
ATP:L-glutamate 5-phosphotransferase | ATP + L-glutamate <-> L-gamma-glutamyl phosphate(2-) + ADP | intracellular | 2.7.2.11 | BN424_3165 | -
L-glutamate-5-semialdehyde:NADP+ 5-oxidoreductase (phosphorylating) | H(+) + L-gamma-glutamyl phosphate(2-) + NADPH <-> L-glutamic 5-semialdehyde zwitterion + NADP(+) + phosphate | intracellular | 1.2.1.41 | BN424_3166 | -
N-acetyl-L-glutamate-5-semialdehyde:NADP+ 5-oxidoreductase (phosphrylating) | H(+) + N-acetyl-L-gamma-glutamyl phosphate(3-) + NADPH <-> 2-acetamido-5-oxopentanoate + NADP(+) + phosphate | intracellular | 1.2.1.38 | BN424_1631 | -
L-Proline:NADP+ 5-oxidoreductase | 2 H(+) + (S)-1-pyrroline-5-carboxylate + NADPH <-> L-proline + NADP(+) | intracellular | 1.5.1.2 | BN424_1467 or BN424_3536 | -
trans-4-Hydroxy-L-proline:NADP+ 5-oxidoreductase | H(+) + H(+) + NADPH + 1-pyrroline-3-hydroxy-5-carboxylate <-> NADP(+) + trans-4-hydroxy-L-proline zwitterion | intracellular | 1.5.1.12, 1.5.1.2 | BN424_1467 or BN424_3536 | -
trans-4-Hydroxy-L-proline:NAD+ 5-oxidoreductase | H(+) + H(+) + NADH(2-) + 1-pyrroline-3-hydroxy-5-carboxylate <-> NAD(+) + trans-4-hydroxy-L-proline zwitterion | intracellular | 1.5.1.12, 1.5.1.2 | BN424_1467 or BN424_3536 | -
trans-4-Hydroxy-L-proline:(acceptor) oxidoreductase | H(+) + FADH2 + 1-pyrroline-3-hydroxy-5-carboxylate <-> trans-4-hydroxy-L-proline zwitterion + FAD | intracellular | 1.5.-.-, 1.5.1.12, 1.5.99.8 | BN424_1467 or BN424_3536 | -
L-Proline:NAD+ 5-oxidoreductase | H(+) + H(+) + NADH(2-) + (S)-1-pyrroline-5-carboxylate <-> L-proline + NAD(+) | intracellular | 1.5.1.2, 1.5.99.8 | BN424_1467 or BN424_3536 | -
L-proline:(acceptor) oxidoreductase | H(+) + AH2 + (S)-1-pyrroline-5-carboxylate <-> L-proline + an oxidized electron acceptor | intracellular | 1.5.99.8 | BN424_1467 or BN424_3536 | -
ATP:N-acetyl-L-glutamate 5-phosphotransferase | ATP + N-acetyl-L-glutamate(2-) <-> N-acetyl-L-gamma-glutamyl phosphate(3-) + ADP | intracellular | 2.7.2.8 | BN424_1633 | -

Genes: BN424_1809, BN424_289, BN424_2004, BN424_2003, BN424_1431, BN424_2143, BN424_1635, BN424_287, BN424_1632, BN424_1633, BN424_1631, BN424_1467, BN424_3536, BN424_1166, BN424_366, BN424_3165, BN424_3166, BN424_1627, BN424_2036, BN424_285